One subsystem of AGORA 1.03 Akkermansia muciniphila ATCC BAA-835, a genome-scale metabolic model of Akkermansia muciniphila ATCC BAA-835: 21 reactions and 16 genes.

reaction | equation | compartment | EC | gene rule | PMID
N-acetylornithine carbamoyltransferase | N(2)-acetyl-L-ornithine + Carbamoyl phosphate -> N-Acetyl-L-citrulline + phosphate | cytosol | - | 349741.23.peg.2078 | -
Trans-aconitate methyltransferase | trans-Aconitate + S-Adenosyl-L-methionine -> E-3-carboxy-2-pentenedioate 6-methyl ester + S-Adenosyl-L-homocysteine | cytosol | 2.1.1.144 | 349741.23.peg.2064 | -
acetylornithine transaminase | N(2)-acetyl-L-ornithine + 2-Oxoglutarate <-> 2-acetamido-5-oxopentanoate + L-glutamate(1-) | cytosol | 2.6.1.11 | 349741.23.peg.1031 | -
glutamate 5-kinase | ATP + L-glutamate(1-) -> ADP + L-Glutamate 5-phosphate | cytosol | 2.7.2.11 | 349741.23.peg.609 | -
Glutamate-5-semialdehyde dehydrogenase, reversible | L-Glutamate 5-phosphate + H+ + NADPH <-> L-Glutamate 5-semialdehyde + NADP+ + phosphate | cytosol | - | 349741.23.peg.608 | -
ornithine transacetylase | N(2)-acetyl-L-ornithine + L-glutamate(1-) <-> N-acetyl-L-glutamate(2-) + Ornithine | cytosol | 2.3.1.35 | 349741.23.peg.1713 or 349741.6.peg.1997 | -
acetylglutamate kinase | N-acetyl-L-glutamate(2-) + ATP -> N-acetyl-L-gamma-glutamyl phosphate(3-) + ADP | cytosol | 2.7.2.8 | 349741.23.peg.1418 | -
Adenosylmethionine decarboxylase | S-Adenosyl-L-methionine + H+ <-> S-Adenosylmethioninamine + CO2 | cytosol | - | - | -
amidase | 4-Guanidinobutanamide + H2O -> 4-Guanidinobutanoate + Ammonium | cytosol | 3.5.1.4 | 349741.23.peg.2520 | -
amidase | H2O + 2-Phenylacetamide -> Ammonium + phenylacetate | cytosol | 3.5.1.11, 3.5.1.4 | 349741.23.peg.2520 | -
amidase | Acetamide + H2O -> acetate + Ammonium | cytosol | 3.5.1.4 | 349741.23.peg.2520 | -
amidase | Acrylamide + H2O -> acrylate + Ammonium | cytosol | 3.5.1.4 | 349741.23.peg.2520 | -
arginine decarboxylase | L-argininium(1+) + H+ -> agmatinium(2+) + CO2 | cytosol | 4.1.1.19 | 349741.23.peg.1966 | -
Agmantine deiminase | agmatinium(2+) + H2O -> N-Carbamoylputrescine + Ammonium | cytosol | - | 349741.23.peg.145 | -
N-Carbamoylputrescine amidase | H2O + 2 H+ + N-Carbamoylputrescine -> CO2 + Ammonium + Putrescine | cytosol | - | 349741.23.peg.2520 | -
L-Erythro-4-Hydroxyglutamate:2-Oxoglutarate Aminotransferase | 2-Oxoglutarate + erythro-4-hydroxy-L-glutamate(1-) -> 4-hydroxy-2-oxoglutarate(2-) + L-glutamate(1-) | cytosol | 2.6.1.23 | 349741.23.peg.2097 or 349741.23.peg.2071 or 349741.23.peg.1885 | -
methylthioadenosine nucleosidase | 5-Methylthioadenosine + H2O -> 5-Methylthio-D-ribose + Adenine | cytosol | 3.2.2.16, 3.2.2.9 | - | -
L-ProlineNADP+ 5-oxidoreductase | NADP+ + L-proline <-> 1-Pyrroline-5-carboxylate + 2 H+ + NADPH | cytosol | - | 349741.23.peg.2362 | -
L-ProlineNAD+ 5-Oxidoreductase | NAD+ + L-proline -> 1-Pyrroline-5-carboxylate + 2 H+ + NADH | cytosol | 1.5.1.2, 1.5.99.8 | 349741.23.peg.2362 | -
Proline Dehydrogenase | FAD + L-proline -> 1-Pyrroline-5-carboxylate + FADH2 + H+ | cytosol | 1.5.-.-, 1.5.99.8 | 349741.23.peg.2458 | -
Proline dehydrogenase (trans-4-Hydroxy-L-proline) | trans-4-hydroxy-L-proline + FAD <-> L-1-Pyrroline-3-hydroxy-5-carboxylate + FADH2 + H+ | cytosol | - | 349741.23.peg.2458 | -

Subsystem: Arginine and proline metabolism